Lactobacillus brevis strain TMW 1.2108 (Tjmoutinho/Lactobacillus): Valine, leucine and isoleucine degradation
Organism: Levilactobacillus brevis
5 reactions and 2 genes.
The model file names no subsystems; reactions are grouped by the subsystem or pathway that their identifiers have in BiGG, VMH, KEGG or MetaCyc, so a group may be only a fragment of its pathway.

1. (2S,3S)-3-hydroxy-2-methylbutanoyl-CoA:NAD+ oxidoreductase (rxn02933_c), EC 1.1.1.178, 1.1.1.35
   NAD + 2-methyl-3-hydroxy-butyryl-CoA <=> NADH + H+ + 2-Methylacetoacetyl-CoA  (cytosol)
   Genes: 1580__SBML_DOTwSBML_DOT__peg_._696 or 1580__SBML_DOTwSBML_DOT__peg_._696

2. acetyl-CoA:propanoyl-CoA 2-C-acetyltransferase (rxn00676_c), EC 2.3.1.16, 2.3.1.9
   Acetyl-CoA + Propionyl-CoA <=> CoA + 2-Methylacetoacetyl-CoA  (cytosol)
   Genes: 1580__SBML_DOTwSBML_DOT__peg_._2483

3. (2S,3S)-3-Hydroxy-2-methylbutanoyl-CoA hydro-liase (rxn02934_c), EC 4.2.1.17
   2-methyl-3-hydroxy-butyryl-CoA => H2O + Tiglyl-CoA  (cytosol)

4. L-Isoleucine:2-oxoglutarate aminotransferase (rxn01575_c), EC 2.6.1.42
   2-Oxoglutarate + L-Isoleucine => L-Glutamate + 3MOP  (cytosol)

5. L-Leucine:2-oxoglutarate aminotransferase (rxn00806_c), EC 2.6.1.42, 2.6.1.6, 2.6.1.67
   2-Oxoglutarate + L-Leucine => L-Glutamate + 4MOP  (cytosol)